Cardiolipin Biosynthesis CL(18:1(9Z)/18:1(9Z)/18:4(6Z,9Z,12Z,15Z)/18:0) (SMP0652809)

Organism: Rattus norvegicus
Category: Metabolite Pathway / Metabolic
Propagated by homology from SMP0214655

Description
Cardiolipin (CL) is an important component of the inner mitochondrial membrane where it constitutes about 20% of the total lipid composition. It is essential for the optimal function of numerous enzymes that are involved in mitochondrial energy metabolism (Wikipedia). Cardiolipin biosynthesis occurs mainly in the mitochondria, but there also exists an alternative synthesis route for CDP-diacylglycerol that takes place in the endoplasmic reticulum. This second route may supplement this pathway. All membrane-localized enzymes are coloured dark green in the image. First, dihydroxyacetone phosphate (or glycerone phosphate) from glycolysis is used by the cytosolic enzyme glycerol-3-phosphate dehydrogenase [NAD(+)] to synthesize sn-glycerol 3-phosphate. Second, the mitochondrial outer membrane enzyme glycerol-3-phosphate acyltransferase esterifies an acyl-group to the sn-1 position of sn-glycerol 3-phosphate to form 1-acyl-sn-glycerol 3-phosphate (lysophosphatidic acid or LPA). Third, the enzyme 1-acyl-sn-glycerol-3-phosphate acyltransferase converts LPA into phosphatidic acid (PA or 1,2-diacyl-sn-glycerol 3-phosphate) by esterifying an acyl-group to the sn-2 position of the glycerol backbone. PA is then transferred to the inner mitochondrial membrane to continue cardiolipin synthesis. Fourth, magnesium-dependent phosphatidate cytidylyltransferase catalyzes the conversion of PA into CDP-diacylglycerol. Fifth, CDP-diacylglycerol--glycerol-3-phosphate 3-phosphatidyltransferase synthesizes phosphatidylglycerophosphate (PGP). Sixth, phosphatidylglycerophosphatase and protein-tyrosine phosphatase dephosphorylates PGP to form phosphatidylglycerol (PG). Last, cardiolipin synthase catalyzes the synthesis of cardiolipin by transferring a phosphatidyl group from a second CDP-diacylglycerol to PG. It requires a divalent metal cation cofactor.

References
PMID 15057822, PMID 22673903, PMID 15489334, PMID 15632090